SRR9206185.asm1 (Gibbons-Lab/2021_microbiome_course_data): Metabolite Repair
Organism: an organism or community that the file does not name
8 reactions and 2 genes.
The model file names no subsystems; reactions are grouped by the subsystem or pathway that their identifiers have in BiGG, VMH, KEGG or MetaCyc, so a group may be only a fragment of its pathway.

1. NADH hydratase
   H2O + NADH => (R)-NADHX  (cytosol)
   Genes: k141_131_74 (can also be spontaneous)

2. NADHX epimerase
   Adenosine 5'-(3-{5-[(2S)-5-carbamoyl-2-hydroxy-3,4-dihydropyridin-1-yl]-5-deoxy-?-D-ribofuranosyl} dihydrogen diphosphate) <=> (R)-NADHX  (cytosol)
   Genes: k141_128_108

3. NADH hydratase
   H2O + NADH => Adenosine 5'-(3-{5-[(2S)-5-carbamoyl-2-hydroxy-3,4-dihydropyridin-1-yl]-5-deoxy-?-D-ribofuranosyl} dihydrogen diphosphate)  (cytosol)
   Genes: k141_131_74 (can also be spontaneous)

4. NADHX dehydratase
   ADP + Adenosine 5'-(3-{5-[(2S)-5-carbamoyl-2-hydroxy-3,4-dihydropyridin-1-yl]-5-deoxy-?-D-ribofuranosyl} dihydrogen diphosphate) => AMP + H+ + NADH + Phosphate  (cytosol)
   Genes: k141_128_108

5. NADPH hydratase
   H2O + NADPH => (R)-NADPHX  (cytosol)
   Genes: k141_131_74 (can also be spontaneous)

6. NADPHX epimerase
   (R)-NADPHX <=> (S)-NADPHX  (cytosol)
   Genes: k141_128_108

7. NADPHX dehydratase
   ADP + (S)-NADPHX => AMP + H+ + NADPH + Phosphate  (cytosol)
   Genes: k141_128_108

8. NADPH hydratase
   H2O + NADPH => (S)-NADPHX  (cytosol)
   Genes: k141_131_74 (can also be spontaneous)